iCN718 strain model 470.1763: Valine, leucine and isoleucine degradation
Organism: Acinetobacter baumannii strain 470.1763
14 reactions and 27 genes.

1. Branched-chain-amino-acid transaminase (BCTA)
   (S)-3-Methyl-2-oxopentanoate + L-Glutamate <=> 2-Oxoglutarate + L-Isoleucine  (cytosol)
   Genes: ABAYE0577

2. ACCDH
   Butanoyl-CoA + FAD <=> 3-Methylbut-2-enoyl-CoA + FADH2  (cytosol)
   Genes: (ABAYE0476 or ABAYE2013) or ABAYE2288

3. HVE
   3-Hydroxyisovaleryl-CoA <=> 3-Methylbut-2-enoyl-CoA + H2O  (cytosol)

4. MCTC_1
   3-Methylbut-2-enoyl-CoA + ATP C10H12N5O13P3 + Bicarbonate => 3-Methylglutaconyl-CoA + ADP C10H12N5O10P2 + Phosphate  (cytosol)
   Genes: ABAYE3079

5. HACDH
   H+ + (S)-Methylmalonate semialdehyde + NADH <=> S-3-hydroxyisobutyrate + NAD+  (cytosol)
   Genes: ABAYE1411 or ABAYE2460 or ABAYE3470

6. HIBUTD
   S-3-hydroxyisobutyrate + NAD+ => H+ + Malonate semialdehyde + NADH  (cytosol)
   Genes: ABAYE3767

7. MADH
   (S)-Methylmalonate semialdehyde + NAD+ => CO2 + Methylmalonate + NADH  (cytosol)
   Genes: ABAYE1028 or ABAYE1460 or ABAYE2333 or ABAYE2837

8. R02661 (FADE233)
   FAD + Isobutyryl-CoA <=> 2-Methylprop-2-enoyl-CoA + FADH2  (cytosol)
   Genes: ABAYE0476 or ABAYE2013

9. 3-hydroxyacyl-CoA dehydratase (3-hydroxyisobutyryl-CoA) (mitochondria) (ECOAH12), EC 4.2.1.17
   2-Methylprop-2-enoyl-CoA + H2O => (S)-3-Hydroxyisobutyryl-CoA  (cytosol)
   Genes: ABAYE0482 or ABAYE0915 or ABAYE2065 or ABAYE2290 or ABAYE2304 or ABAYE2311 or ABAYE2369 or ABAYE2370 or ABAYE2852 or ABAYE3186 or ABAYE3763 or ABAYE3764

10. 2-oxoisovalerate dehydrogenase (acylating; 3-methyl-2-oxopentanoate) (ACOADH1), EC 1.3.99.3
   2-Methylbutanoyl-CoA + FAD <=> Trans-2-Methylbut-2-enoyl-CoA + FADH2  (cytosol)
   Genes: ABAYE0476 or ABAYE2013

11. 2 Methylprop 2 enoyl CoA  2 Methylbut 2 enoyl CoA (ECOAH9ir), EC 4.2.1.17
   Trans-2-Methylbut-2-enoyl-CoA + H2O => (S)-3-Hydroxy-2-methylbutyryl-CoA  (cytosol)
   Genes: ABAYE0482 or ABAYE0915 or ABAYE2065 or ABAYE2290 or ABAYE2304 or ABAYE2311 or ABAYE2369 or ABAYE2370 or ABAYE2852 or ABAYE3186 or ABAYE3763 or ABAYE3764

12. 3 hydroxyacyl CoA dehydrogenase  2 Methylacetoacetyl CoA (HACD9), EC 1.1.1.178, 1.1.1.35
   (S)-3-Hydroxy-2-methylbutyryl-CoA + NAD+ <=> 2-Methyl-3-acetoacetyl-CoA + H+ + NADH  (cytosol)
   Genes: ABAYE1411 or ABAYE2460 or ABAYE3470

13. 2-Methylacetyl-CoA thiolase (MACCOAT), EC 2.3.1.16, 2.3.1.9
   2-Methyl-3-acetoacetyl-CoA + CoA => Acetyl-CoA + Propanoyl-CoA  (cytosol)
   Genes: ABAYE3471

14. OOAP
   L-Alanine + (S)-Methylmalonate semialdehyde <=> L-3-Aminoisobutanoate + Pyruvate  (cytosol)
   Genes: ABAYE1295